# Fatty acid biosynthesis - Geobacter sulfurreducens KN400
KEGG pathway gsk00061
Organism: Geobacter sulfurreducens KN400 (Prokaryotes > Bacteria > Thermodesulfobacteriota > Geobacter)
The steps and any description are KEGG's general ones. This genome's genes are matched to them by orthology.
Class: Metabolism > Lipid metabolism

[Fatty acid biosynthesis, elongation (module M00083, complete in this genome)]
1. Acetyl-[acyl-carrier protein] + Malonyl-[acyl-carrier protein] => Acetoacetyl-[acp]. Acetyl-[acyl-carrier protein] + Malonyl-[acyl-carrier protein] <=> Acetoacetyl-[acp] + CO2 + Acyl-carrier protein (R04355, EC 2.3.1.179, 2.3.1.41). Catalysed by 3-oxoacyl-[acyl-carrier-protein] synthase I: KN400_3107, KN400_3117; 3-oxoacyl-[acyl-carrier-protein] synthase II: fabF-1 (KN400_0434), fabF-2 (KN400_1627).
2. Acetoacetyl-[acp] <=> (3R)-3-Hydroxybutanoyl-[acyl-carrier protein]. (3R)-3-Hydroxybutanoyl-[acyl-carrier protein] + NADP+ <=> Acetoacetyl-[acp] + NADPH + H+ (R04533, EC 1.1.1.100). Catalysed by 3-oxoacyl-[acyl-carrier protein] reductase: fabG-1 (KN400_0435), fabG-2 (KN400_1625).
3. (3R)-3-Hydroxybutanoyl-[acyl-carrier protein] <=> But-2-enoyl-[acyl-carrier protein]. (3R)-3-Hydroxybutanoyl-[acyl-carrier protein] <=> But-2-enoyl-[acyl-carrier protein] + H2O (R04428, EC 4.2.1.59). Catalysed by 3-hydroxyacyl-[acyl-carrier-protein] dehydratase: fabZ-1 (KN400_0432), fabZ-2 (KN400_2211).
4. But-2-enoyl-[acyl-carrier protein] <=> Butyryl-[acp]. Butyryl-[acp] + NAD+ <=> But-2-enoyl-[acyl-carrier protein] + NADH + H+ (R04429, EC 1.3.1.9). Catalysed by enoyl-[acyl-carrier protein] reductase I: fabI (KN400_0990). Alternatively: Butyryl-[acp] + NADP+ <=> But-2-enoyl-[acyl-carrier protein] + NADPH + H+ (R04430, EC 1.3.1.10). Catalysed by enoyl-[acyl-carrier protein] reductase I: fabI.
5. Butyryl-[acp] + Malonyl-[acyl-carrier protein] => 3-Oxohexanoyl-[acp]. Butyryl-[acp] + Malonyl-[acyl-carrier protein] <=> 3-Oxohexanoyl-[acp] + CO2 + Acyl-carrier protein (R04952, EC 2.3.1.179, 2.3.1.41). Catalysed by 3-oxoacyl-[acyl-carrier-protein] synthase I: KN400_3107, KN400_3117; 3-oxoacyl-[acyl-carrier-protein] synthase II: fabF-1, fabF-2.
6. 3-Oxohexanoyl-[acp] <=> (3R)-3-Hydroxyhexanoyl-[acyl-carrier protein]. (3R)-3-Hydroxyhexanoyl-[acyl-carrier protein] + NADP+ <=> 3-Oxohexanoyl-[acp] + NADPH + H+ (R04953, EC 1.1.1.100). Catalysed by 3-oxoacyl-[acyl-carrier protein] reductase: fabG-1, fabG-2.
7. (3R)-3-Hydroxyhexanoyl-[acyl-carrier protein] <=> trans-Hex-2-enoyl-[acp]. (3R)-3-Hydroxyhexanoyl-[acyl-carrier protein] <=> trans-Hex-2-enoyl-[acp] + H2O (R04954, EC 4.2.1.59). Catalysed by 3-hydroxyacyl-[acyl-carrier-protein] dehydratase: fabZ-1, fabZ-2.
8. trans-Hex-2-enoyl-[acp] <=> Hexanoyl-[acp]. Hexanoyl-[acp] + NAD+ <=> trans-Hex-2-enoyl-[acp] + NADH + H+ (R04955, EC 1.3.1.9). Catalysed by enoyl-[acyl-carrier protein] reductase I: fabI. Alternatively: Hexanoyl-[acp] + NADP+ <=> trans-Hex-2-enoyl-[acp] + NADPH + H+ (R04956, EC 1.3.1.10). Catalysed by enoyl-[acyl-carrier protein] reductase I: fabI.
9. Hexanoyl-[acp] + Malonyl-[acyl-carrier protein] => 3-Oxooctanoyl-[acp]. Hexanoyl-[acp] + Malonyl-[acyl-carrier protein] <=> 3-Oxooctanoyl-[acp] + CO2 + Acyl-carrier protein (R04957, EC 2.3.1.179, 2.3.1.41). Catalysed by 3-oxoacyl-[acyl-carrier-protein] synthase I: KN400_3107, KN400_3117; 3-oxoacyl-[acyl-carrier-protein] synthase II: fabF-1, fabF-2.
10. 3-Oxooctanoyl-[acp] <=> (3R)-3-Hydroxyoctanoyl-[acyl-carrier protein]. (3R)-3-Hydroxyoctanoyl-[acyl-carrier protein] + NADP+ <=> 3-Oxooctanoyl-[acp] + NADPH + H+ (R04536, EC 1.1.1.100). Catalysed by 3-oxoacyl-[acyl-carrier protein] reductase: fabG-1, fabG-2.
11. (3R)-3-Hydroxyoctanoyl-[acyl-carrier protein] <=> trans-Oct-2-enoyl-[acp]. (3R)-3-Hydroxyoctanoyl-[acyl-carrier protein] <=> trans-Oct-2-enoyl-[acp] + H2O (R04537, EC 4.2.1.59). Catalysed by 3-hydroxyacyl-[acyl-carrier-protein] dehydratase: fabZ-1, fabZ-2.
12. trans-Oct-2-enoyl-[acp] <=> Octanoyl-[acp]. Octanoyl-[acp] + NAD+ <=> trans-Oct-2-enoyl-[acp] + NADH + H+ (R04958, EC 1.3.1.9). Catalysed by enoyl-[acyl-carrier protein] reductase I: fabI. Alternatively: Octanoyl-[acp] + NADP+ <=> trans-Oct-2-enoyl-[acp] + NADPH + H+ (R04959, EC 1.3.1.10). Catalysed by enoyl-[acyl-carrier protein] reductase I: fabI.
13. Octanoyl-[acp] + Malonyl-[acyl-carrier protein] => 3-Oxodecanoyl-[acp]. Octanoyl-[acp] + Malonyl-[acyl-carrier protein] <=> 3-Oxodecanoyl-[acp] + CO2 + Acyl-carrier protein (R04960, EC 2.3.1.179, 2.3.1.41). Catalysed by 3-oxoacyl-[acyl-carrier-protein] synthase I: KN400_3107, KN400_3117; 3-oxoacyl-[acyl-carrier-protein] synthase II: fabF-1, fabF-2.
14. 3-Oxodecanoyl-[acp] <=> (3R)-3-Hydroxydecanoyl-[acyl-carrier protein]. (3R)-3-Hydroxydecanoyl-[acyl-carrier protein] + NADP+ <=> 3-Oxodecanoyl-[acp] + NADPH (R04534, EC 1.1.1.100). Catalysed by 3-oxoacyl-[acyl-carrier protein] reductase: fabG-1, fabG-2.
15. (3R)-3-Hydroxydecanoyl-[acyl-carrier protein] <=> trans-Dec-2-enoyl-[acp]. (3R)-3-Hydroxydecanoyl-[acyl-carrier protein] <=> trans-Dec-2-enoyl-[acp] + H2O (R04535, EC 4.2.1.59). Catalysed by 3-hydroxyacyl-[acyl-carrier-protein] dehydratase: fabZ-1, fabZ-2.
16. trans-Dec-2-enoyl-[acp] <=> Decanoyl-[acp]. Decanoyl-[acp] + NAD+ <=> trans-Dec-2-enoyl-[acp] + NADH + H+ (R04961, EC 1.3.1.9). Catalysed by enoyl-[acyl-carrier protein] reductase I: fabI. Alternatively: Decanoyl-[acp] + NADP+ <=> trans-Dec-2-enoyl-[acp] + NADPH + H+ (R04962, EC 1.3.1.10). Catalysed by enoyl-[acyl-carrier protein] reductase I: fabI.
17. Decanoyl-[acp] + Malonyl-[acyl-carrier protein] => 3-Oxododecanoyl-[acp]. Decanoyl-[acp] + Malonyl-[acyl-carrier protein] <=> 3-Oxododecanoyl-[acp] + CO2 + Acyl-carrier protein (R04963, EC 2.3.1.179, 2.3.1.41). Catalysed by 3-oxoacyl-[acyl-carrier-protein] synthase I: KN400_3107, KN400_3117; 3-oxoacyl-[acyl-carrier-protein] synthase II: fabF-1, fabF-2.
18. 3-Oxododecanoyl-[acp] <=> (3R)-3-Hydroxydodecanoyl-[acyl-carrier protein]. (3R)-3-Hydroxydodecanoyl-[acyl-carrier protein] + NADP+ <=> 3-Oxododecanoyl-[acp] + NADPH + H+ (R04964, EC 1.1.1.100). Catalysed by 3-oxoacyl-[acyl-carrier protein] reductase: fabG-1, fabG-2.
19. (3R)-3-Hydroxydodecanoyl-[acyl-carrier protein] <=> trans-Dodec-2-enoyl-[acp]. (3R)-3-Hydroxydodecanoyl-[acyl-carrier protein] <=> trans-Dodec-2-enoyl-[acp] + H2O (R04965, EC 4.2.1.59). Catalysed by 3-hydroxyacyl-[acyl-carrier-protein] dehydratase: fabZ-1, fabZ-2.
20. trans-Dodec-2-enoyl-[acp] <=> Dodecanoyl-[acyl-carrier protein]. Dodecanoyl-[acyl-carrier protein] + NAD+ <=> trans-Dodec-2-enoyl-[acp] + NADH + H+ (R04724, EC 1.3.1.9). Catalysed by enoyl-[acyl-carrier protein] reductase I: fabI. Alternatively: Dodecanoyl-[acyl-carrier protein] + NADP+ <=> trans-Dodec-2-enoyl-[acp] + NADPH + H+ (R04725, EC 1.3.1.10). Catalysed by enoyl-[acyl-carrier protein] reductase I: fabI.
21. Dodecanoyl-[acyl-carrier protein] + Malonyl-[acyl-carrier protein] => 3-Oxotetradecanoyl-[acp]. Dodecanoyl-[acyl-carrier protein] + Malonyl-[acyl-carrier protein] <=> 3-Oxotetradecanoyl-[acp] + CO2 + Acyl-carrier protein (R04726, EC 2.3.1.179, 2.3.1.41). Catalysed by 3-oxoacyl-[acyl-carrier-protein] synthase I: KN400_3107, KN400_3117; 3-oxoacyl-[acyl-carrier-protein] synthase II: fabF-1, fabF-2.
22. 3-Oxotetradecanoyl-[acp] <=> (3R)-3-Hydroxytetradecanoyl-[acyl-carrier protein]. (3R)-3-Hydroxytetradecanoyl-[acyl-carrier protein] + NADP+ <=> 3-Oxotetradecanoyl-[acp] + NADPH + H+ (R04566, EC 1.1.1.100). Catalysed by 3-oxoacyl-[acyl-carrier protein] reductase: fabG-1, fabG-2.
23. (3R)-3-Hydroxytetradecanoyl-[acyl-carrier protein] <=> trans-Tetradec-2-enoyl-[acp]. (3R)-3-Hydroxytetradecanoyl-[acyl-carrier protein] <=> trans-Tetradec-2-enoyl-[acp] + H2O (R04568, EC 4.2.1.59). Catalysed by 3-hydroxyacyl-[acyl-carrier-protein] dehydratase: fabZ-1, fabZ-2.
24. trans-Tetradec-2-enoyl-[acp] <=> Tetradecanoyl-[acp]. Tetradecanoyl-[acp] + NAD+ <=> trans-Tetradec-2-enoyl-[acp] + NADH + H+ (R04966, EC 1.3.1.9). Catalysed by enoyl-[acyl-carrier protein] reductase I: fabI. Alternatively: Tetradecanoyl-[acp] + NADP+ <=> trans-Tetradec-2-enoyl-[acp] + NADPH + H+ (R04967, EC 1.3.1.10). Catalysed by enoyl-[acyl-carrier protein] reductase I: fabI.
25. Tetradecanoyl-[acp] + Malonyl-[acyl-carrier protein] => 3-Oxohexadecanoyl-[acp]. Tetradecanoyl-[acp] + Malonyl-[acyl-carrier protein] <=> 3-Oxohexadecanoyl-[acp] + CO2 + Acyl-carrier protein (R04968, EC 2.3.1.179, 2.3.1.41). Catalysed by 3-oxoacyl-[acyl-carrier-protein] synthase I: KN400_3107, KN400_3117; 3-oxoacyl-[acyl-carrier-protein] synthase II: fabF-1, fabF-2.
26. 3-Oxohexadecanoyl-[acp] <=> (3R)-3-Hydroxypalmitoyl-[acyl-carrier protein]. (3R)-3-Hydroxypalmitoyl-[acyl-carrier protein] + NADP+ <=> 3-Oxohexadecanoyl-[acp] + NADPH + H+ (R04543, EC 1.1.1.100). Catalysed by 3-oxoacyl-[acyl-carrier protein] reductase: fabG-1, fabG-2.
27. (3R)-3-Hydroxypalmitoyl-[acyl-carrier protein] <=> trans-Hexadec-2-enoyl-[acp]. (3R)-3-Hydroxypalmitoyl-[acyl-carrier protein] <=> trans-Hexadec-2-enoyl-[acp] + H2O (R04544, EC 4.2.1.59). Catalysed by 3-hydroxyacyl-[acyl-carrier-protein] dehydratase: fabZ-1, fabZ-2.
28. trans-Hexadec-2-enoyl-[acp] <=> Hexadecanoyl-[acp]. Hexadecanoyl-[acp] + NAD+ <=> trans-Hexadec-2-enoyl-[acp] + NADH + H+ (R04969, EC 1.3.1.9). Catalysed by enoyl-[acyl-carrier protein] reductase I: fabI. Alternatively: Hexadecanoyl-[acp] + NADP+ <=> trans-Hexadec-2-enoyl-[acp] + NADPH + H+ (R04970, EC 1.3.1.10). Catalysed by enoyl-[acyl-carrier protein] reductase I: fabI.

[Fatty acid biosynthesis, initiation (module M00082, complete in this genome)]
1. Acetyl-CoA <=> Malonyl-CoA. ATP + Acetyl-CoA + HCO3- <=> ADP + Orthophosphate + Malonyl-CoA (R00742, EC 6.4.1.2). Catalysed by acetyl-CoA carboxylase, biotin carboxylase subunit: accC (KN400_2041); acetyl-CoA carboxylase carboxyl transferase subunit alpha: accA (KN400_1431); acetyl-CoA carboxylase carboxyl transferase subunit beta: accD (KN400_2312); acetyl-CoA carboxylase biotin carboxyl carrier protein: accB (KN400_2042).
2. Malonyl-CoA => Malonyl-[acyl-carrier protein]. Malonyl-CoA + Acyl-carrier protein <=> CoA + Malonyl-[acyl-carrier protein] (R01626, EC 2.3.1.39). Catalysed by [acyl-carrier-protein] S-malonyltransferase: fabD-2 (KN400_1624).
3. From the substrate of step 1: Acetyl-CoA => Acetyl-[acyl-carrier protein]. Reaction R01624. No gene is listed for this step.
4. Acetyl-[acyl-carrier protein] + Malonyl-[acyl-carrier protein] => Acetoacetyl-[acp]. Reaction R04355 (KN400_3107, KN400_3117, fabF-1, fabF-2), as in step 1 of module M00083.
* Alternative to steps 3-4: Acetyl-CoA + Malonyl-[acyl-carrier protein] => Acetoacetyl-[acp]. Acetyl-CoA + Malonyl-[acyl-carrier protein] <=> Acetoacetyl-[acp] + CoA + CO2 (R10707, EC 2.3.1.180). Catalysed by 3-oxoacyl-[acyl-carrier-protein] synthase III: fabH-1 (KN400_0260), fabH-2 (KN400_1623).

[Further reactions]
* Hexadecanoic acid => Palmitoyl-CoA. ATP + Hexadecanoic acid + CoA <=> AMP + Palmitoyl-CoA + Diphosphate (R01280, EC 6.2.1.3). Catalysed by long-chain-fatty-acid---CoA ligase: KN400_1700.
* Acyl-[acyl-carrier protein] + Malonyl-[acyl-carrier protein] => 3-Oxoacyl-[acyl-carrier protein]. Acyl-[acyl-carrier protein] + Malonyl-[acyl-carrier protein] <=> 3-Oxoacyl-[acyl-carrier protein] + CO2 + Acyl-carrier protein (R02768, EC 2.3.1.179, 2.3.1.41). Catalysed by 3-oxoacyl-[acyl-carrier-protein] synthase I: KN400_3107, KN400_3117; 3-oxoacyl-[acyl-carrier-protein] synthase II: fabF-1, fabF-2.
* 3-Oxoacyl-[acyl-carrier protein] <=> (3R)-3-Hydroxyacyl-[acyl-carrier protein]. (3R)-3-Hydroxyacyl-[acyl-carrier protein] + NADP+ <=> 3-Oxoacyl-[acyl-carrier protein] + NADPH + H+ (R02767, EC 1.1.1.100). Catalysed by 3-oxoacyl-[acyl-carrier protein] reductase: fabG-1, fabG-2.
* (3R)-3-Hydroxyacyl-[acyl-carrier protein] <=> trans-2,3-Dehydroacyl-[acyl-carrier protein]. (3R)-3-Hydroxyacyl-[acyl-carrier protein] <=> trans-2,3-Dehydroacyl-[acyl-carrier protein] + H2O (R10208, EC 4.2.1.59). Catalysed by 3-hydroxyacyl-[acyl-carrier-protein] dehydratase: fabZ-1, fabZ-2.
* trans-2,3-Dehydroacyl-[acyl-carrier protein] <=> Acyl-[acyl-carrier protein]. Acyl-[acyl-carrier protein] + NAD+ <=> trans-2,3-Dehydroacyl-[acyl-carrier protein] + NADH + H+ (R01403, EC 1.3.1.9). Catalysed by enoyl-[acyl-carrier protein] reductase I: fabI.
* trans-2,3-Dehydroacyl-[acyl-carrier protein] <=> Acyl-[acyl-carrier protein]. Acyl-[acyl-carrier protein] + NADP+ <=> trans-2,3-Dehydroacyl-[acyl-carrier protein] + NADPH + H+ (R01404, EC 1.3.1.10). Catalysed by enoyl-[acyl-carrier protein] reductase I: fabI.
* Hexadecanoyl-[acp] + Malonyl-[acyl-carrier protein] => 3-Oxostearoyl-[acp]. Hexadecanoyl-[acp] + Malonyl-[acyl-carrier protein] <=> 3-Oxostearoyl-[acp] + Acyl-carrier protein + CO2 (R07762, EC 2.3.1.179, 2.3.1.41). Catalysed by 3-oxoacyl-[acyl-carrier-protein] synthase I: KN400_3107, KN400_3117; 3-oxoacyl-[acyl-carrier-protein] synthase II: fabF-1, fabF-2.
* 3-Oxostearoyl-[acp] <=> (3R)-3-Hydroxyoctadecanoyl-[acyl-carrier protein]. 3-Oxostearoyl-[acp] + NADPH + H+ <=> (3R)-3-Hydroxyoctadecanoyl-[acyl-carrier protein] + NADP+ (R07763, EC 1.1.1.100). Catalysed by 3-oxoacyl-[acyl-carrier protein] reductase: fabG-1, fabG-2.
* (3R)-3-Hydroxyoctadecanoyl-[acyl-carrier protein] <=> (2E)-Octadecenoyl-[acp]. (3R)-3-Hydroxyoctadecanoyl-[acyl-carrier protein] <=> (2E)-Octadecenoyl-[acp] + H2O (R07764, EC 2.3.1.-, 4.2.1.-). Catalysed by 3-hydroxyacyl-[acyl-carrier-protein] dehydratase: fabZ-1, fabZ-2.
* (2E)-Octadecenoyl-[acp] <=> Octadecanoyl-[acyl-carrier protein]. (2E)-Octadecenoyl-[acp] + NADH + H+ <=> Octadecanoyl-[acyl-carrier protein] + NAD+ (R07765, EC 1.3.1.9). Catalysed by enoyl-[acyl-carrier protein] reductase I: fabI.
* Long-chain fatty acid => Long-chain acyl-CoA. ATP + Long-chain fatty acid + CoA <=> AMP + Diphosphate + Long-chain acyl-CoA (R00390, EC 6.2.1.3). Catalysed by long-chain-fatty-acid---CoA ligase: KN400_1700.

[Other genes on the map]
* acpP-1 (KN400_0216): acyl carrier protein [K02078]
* acpP-2 (KN400_1626): acyl carrier protein [K02078]

[Modules complete in this genome]
* beta-Oxidation, acyl-CoA synthesis (M00086)
* Fatty acid biosynthesis, initiation (M00082)
* Fatty acid biosynthesis, elongation (M00083)
